Starch and sucrose metabolism in Synechococcus sp. (strain ATCC 27144 / PCC 6301 / SAUG 1402/1)
Subsystem of Path2Models BMID000000140495, a genome-scale metabolic model of Synechococcus sp. (strain ATCC 27144 / PCC 6301 / SAUG 1402/1). It holds 23 reactions and 25 genes.
The model assigns no subsystems; reactions are grouped by the KEGG pathway of their KEGG reaction, so a group may be only a fragment of its pathway. Arrows are two-way because the pipeline did not curate directions.

- H2O + cellobiose ⇌ 2 beta-D-glucose in the intracellular. cellobiose glucohydrolase (EC 3.2.1.21), encoded by syc1159_d. KEGG R00026.
- H2O + Cellulose ⇌ beta-D-glucose + Cellulose in the intracellular. 1,4-beta-D-Glucan glucohydrolase (EC 3.2.1.21), encoded by syc1159_d. KEGG R02887, R06077.
- UDP + Cellulose ⇌ UDP-D-glucose(2-) + Cellulose in the intracellular. UDP-glucose:glycogen 4-alpha-D-glucosyltransferase (EC 2.4.1.12), encoded by syc1052_c. KEGG R02889, R06023.
- H2O + UDP-D-glucose(2-) + 2 NAD(+) ⇌ 3 H(+) + 2 NADH(2-) + UDP-alpha-D-glucuronate(3-) in the intracellular. UDP-glucose:NAD+ 6-oxidoreductase (EC 1.1.1.22), encoded by syc0570_d or MetaCyc_GCDQ_580_MONOMER. KEGG R00286.
- H(+) + sucrose 6(F)-phosphate(2-) + UDP ⇌ UDP-D-glucose(2-) + beta-D-fructofuranose 6-phosphate(2-) in the intracellular. UDP-glucose:D-fructose-6-phosphate 2-alpha-D-glucosyltransferase (EC 2.4.1.14), encoded by syc0730_d or MetaCyc_GCDQ_743_MONOMER. KEGG R00766, R06073.
- beta-D-fructofuranose 6-phosphate(2-) ⇌ alpha-D-glucose 6-phosphate(2-) in the intracellular. alpha-D-Glucose 6-phosphate ketol-isomerase (EC 5.3.1.9), encoded by syc2066_c or MetaCyc_GCDQ_2120_MONOMER. KEGG R02740.
- alpha-D-glucose 6-phosphate(2-) ⇌ alpha-D-glucose 1-phosphate(2-) in the intracellular. alpha-D-Glucose 1-phosphate 1,6-phosphomutase (EC 5.4.2.10, 5.4.2.2, 5.4.2.5, 5.4.2.6, 5.4.2.8), encoded by syc1350_d or MetaCyc_GCDQ_289_MONOMER or MetaCyc_GCDQ_1380_MONOMER. KEGG R00959.
- H(+) + diphosphate(3-) + CDP-D-glucose(2-) ⇌ H(+) + CTP(3-) + alpha-D-glucose 1-phosphate(2-) in the intracellular. CTP:alpha-D-glucose-1-phosphate cytidylyltransferase (EC 2.7.7.33), encoded by syc1440_d or MetaCyc_GCDQ_1473_MONOMER. KEGG R00956.
- H(+) + ATP + alpha-D-glucose 1-phosphate(2-) ⇌ diphosphate(3-) + ADP-D-glucose in the intracellular. ATP:alpha-D-glucose-1-phosphate adenylyltransferase (EC 2.7.7.27), encoded by syc0921_d or MetaCyc_GCDQ_938_MONOMER. KEGG R00948.
- linear maltodextrin + ADP ⇌ ADP-D-glucose + linear maltodextrin in the intracellular. ADP-glucose:1,4-alpha-D-glucan 4-alpha-D-glucosyltransferase (EC 2.4.1.21), encoded by syc1589_d. KEGG R02421, R06049.
- linear maltodextrin ⇌ starch in the intracellular. 1,4-alpha-D-Glucan:1,4-alpha-D-glucan 6-alpha-D-(1,4-alpha-D-glucano)-transferase (EC 2.4.1.18), encoded by syc0464_c. KEGG R02110, R06186.
- linear maltodextrin + alpha-D-glucose 1-phosphate(2-) ⇌ starch + phosphate in the intracellular. 1,4-alpha-D-Glucan:orthophosphate alpha-D-glucosyltransferase (EC 2.4.1.1), encoded by syc1269_d. KEGG R02111, R06185.
- alpha,alpha-trehalose ⇌ starch in the intracellular. R09995, encoded by syc1418_d. KEGG R09995.
- maltose ⇌ D-glucopyranose + linear maltodextrin in the intracellular. 1,4-alpha-D-Glucan:1,4-alpha-D-glucan 4-alpha-D-glycosyltransferase (EC 2.4.1.25), encoded by syc0527_c. KEGG R05196, R06069.
- H(+) + diphosphate(3-) + UDP-D-glucose(2-) ⇌ H(+) + UTP (3-) + alpha-D-glucose 1-phosphate(2-) in the intracellular. UTP:alpha-D-glucose-1-phosphate uridylyltransferase (EC 2.7.7.9), encoded by MetaCyc_GCDQ_2178_MONOMER. KEGG R00289.
- H(+) + alpha-D-glucose 6-phosphate(2-) + ADP ⇌ ATP + alpha-D-glucose in the intracellular. ATP:alpha-D-glucose 6-phosphotransferase (EC 2.7.1.1, 2.7.1.2), encoded by syc1291_c or syc1981_c. KEGG R01786.
- H2O + D-glucoside ⇌ a primary alcohol + alpha-D-glucose in the intracellular. D-Glucoside glucohydrolase (EC 3.2.1.21), encoded by syc1159_d. KEGG R03527.
- maltose + H2O ⇌ 2 alpha-D-glucose in the intracellular. maltose glucohydrolase (EC 3.2.1.20), encoded by syc0527_c. KEGG R00028, R06084.
- H2O + alpha-D-glucose 6-phosphate(2-) ⇌ phosphate + alpha-D-glucose in the intracellular. alpha-D-Glucose 6-phosphate phosphohydrolase (EC 3.1.3.9), encoded by syc1291_c or syc1981_c. KEGG R01788.
- H(+) + UDP + alpha,alpha-trehalose 6-phosphate(2-) ⇌ alpha-D-glucose 6-phosphate(2-) + UDP-D-glucose(2-) in the intracellular. UDPglucose:D-glucose-6-phosphate 1-alpha-D-glucosyltransferase (EC 2.4.1.15), encoded by MetaCyc_GCDQ_1385_MONOMER. KEGG R02737, R06226.
- H(+) + ADP + beta-D-fructofuranose 6-phosphate(2-) ⇌ beta-D-fructofuranose + ATP in the intracellular. ATP:D-fructose 6-phosphotransferase (EC 2.7.1.1, 2.7.1.4), encoded by syc1388_c. KEGG R00760, R00867.
- H2O + alpha,alpha-trehalose 6-phosphate(2-) ⇌ alpha,alpha-trehalose + phosphate in the intracellular. Trehalose-6-phosphate phosphohydrolase (EC 3.1.3.12), no gene assigned. KEGG R02778, R06228.
- sucrose + phosphate ⇌ sucrose 6(F)-phosphate(2-) + H2O in the intracellular. sucrose-6F-phosphate phosphohydrolase (EC 3.1.3.24), encoded by MetaCyc_GCDQ_743_MONOMER. KEGG R00805, R06211.

Genes: syc2066_c, MetaCyc_GCDQ_2120_MONOMER, syc1350_d, MetaCyc_GCDQ_289_MONOMER, MetaCyc_GCDQ_1380_MONOMER, syc1291_c, syc1981_c, syc0570_d, MetaCyc_GCDQ_580_MONOMER, syc1388_c, syc1159_d, syc1052_c, syc0730_d, MetaCyc_GCDQ_743_MONOMER, syc1440_d, MetaCyc_GCDQ_1473_MONOMER, syc0921_d, MetaCyc_GCDQ_938_MONOMER, syc0464_c, syc1269_d, syc0527_c, syc1589_d, syc1418_d, MetaCyc_GCDQ_1385_MONOMER, MetaCyc_GCDQ_2178_MONOMER